Pathway: Biosynthesis of cofactors - Humisphaera borealis
KEGG pathway hbs01240
Organism: Humisphaera borealis (Prokaryotes > Bacteria > Planctomycetota > Humisphaera)
Projected from a reference pathway through KEGG orthologs, so not all of it need apply to this organism.
Class: Pathway map

Siroheme biosynthesis, glutamyl-tRNA => siroheme (module M00846, complete in this genome):
Step 1: L-Glutamyl-tRNA(Glu) => (S)-4-Amino-5-oxopentanoate. L-Glutamyl-tRNA(Glu) + NADPH + H+ <=> (S)-4-Amino-5-oxopentanoate + tRNA(Glu) + NADP+ (R04109, EC 1.2.1.70). Catalysed by glutamyl-tRNA reductase: IPV69_19265.
Step 2: (S)-4-Amino-5-oxopentanoate => 5-Aminolevulinate. 5-Aminolevulinate <=> (S)-4-Amino-5-oxopentanoate (R02272, EC 5.4.3.8). Catalysed by glutamate-1-semialdehyde 2,1-aminomutase: IPV69_02075, IPV69_04290, hemL (IPV69_20690), IPV69_26590.
Step 3: 5-Aminolevulinate => Porphobilinogen. 2 5-Aminolevulinate <=> Porphobilinogen + 2 H2O (R00036, EC 4.2.1.24). Catalysed by porphobilinogen synthase: hemB (IPV69_10470).
Step 4: Porphobilinogen => Hydroxymethylbilane. 4 Porphobilinogen + H2O <=> Hydroxymethylbilane + 4 Ammonia (R00084, EC 2.5.1.61). Catalysed by hydroxymethylbilane synthase: hemC (IPV69_26060).
Step 5: Hydroxymethylbilane => Uroporphyrinogen III. Hydroxymethylbilane <=> Uroporphyrinogen III + H2O (R03165, EC 4.2.1.75). Catalysed by uroporphyrinogen III methyltransferase / synthase: cobA (IPV69_13490).
Step 6: Uroporphyrinogen III => Precorrin 2. 2 S-Adenosyl-L-methionine + Uroporphyrinogen III <=> 2 S-Adenosyl-L-homocysteine + Precorrin 2 (R03194, EC 2.1.1.107). Catalysed by uroporphyrinogen III methyltransferase / synthase: cobA.
Step 7: Precorrin 2 => Sirohydrochlorin. Precorrin 2 + NAD+ <=> Sirohydrochlorin + NADH + H+ (R03947, EC 1.3.1.76). Catalysed by precorrin-2 dehydrogenase: IPV69_20425.
Step 8: Sirohydrochlorin => Siroheme. Siroheme + 2 H+ <=> Fe2+ + Sirohydrochlorin (R02864, EC 4.99.1.4). Catalysed by sirohydrochlorin ferrochelatase: IPV69_01585.

Pyrimidine ribonucleotide biosynthesis, UMP => UDP/UTP,CDP/CTP (module M00052, complete in this genome):
Step 1: UMP <=> UDP. ATP + UMP <=> ADP + UDP (R00158, EC 2.7.4.22). Catalysed by uridylate kinase: IPV69_20650.
Step 2: UDP <=> UTP. ATP + UDP <=> ADP + UTP (R00156, EC 2.7.4.6). Catalysed by nucleoside-diphosphate kinase: ndk (IPV69_25120).
Step 3: UTP => CTP. ATP + UTP + Ammonia <=> ADP + Orthophosphate + CTP (R00571, EC 6.3.4.2). Catalysed by CTP synthase: IPV69_23115. Alternatively: ATP + UTP + L-Glutamine + H2O <=> ADP + Orthophosphate + CTP + L-Glutamate (R00573, EC 6.3.4.2). Catalysed by CTP synthase: IPV69_23115.
Step 4: CTP <=> CDP. ATP + CDP <=> ADP + CTP (R00570, EC 2.7.4.6). Catalysed by nucleoside-diphosphate kinase: ndk.

NAD biosynthesis, aspartate => quinolinate => NAD (module M00115, complete in this genome):
Step 1: L-Aspartate => Iminoaspartate. L-Aspartate + Oxygen <=> Iminoaspartate + Hydrogen peroxide (R00481, EC 1.4.3.16). Catalysed by L-aspartate oxidase: nadB (IPV69_15695).
Step 2: Iminoaspartate => Quinolinate. Quinolinate + 2 H2O + Orthophosphate <=> Iminoaspartate + Glycerone phosphate (R04292, EC 2.5.1.72). Catalysed by quinolinate synthase: nadA (IPV69_07315).
Step 3: Quinolinate => Nicotinate D-ribonucleotide. Nicotinate D-ribonucleotide + Diphosphate + CO2 <=> Quinolinate + 5-Phospho-alpha-D-ribose 1-diphosphate (R03348, EC 2.4.2.19). Catalysed by nicotinate-nucleotide pyrophosphorylase (carboxylating): nadC (IPV69_18980).
Step 4: Nicotinate D-ribonucleotide => Deamino-NAD+. ATP + Nicotinate D-ribonucleotide <=> Diphosphate + Deamino-NAD+ (R03005, EC 2.7.7.18). Catalysed by nicotinate-nucleotide adenylyltransferase: nadD (IPV69_16240).
Step 5: Deamino-NAD+ => NAD+. ATP + Deamino-NAD+ + L-Glutamine + H2O <=> AMP + Diphosphate + NAD+ + L-Glutamate (R00257, EC 6.3.5.1). Catalysed by NAD+ synthase (glutamine-hydrolysing): IPV69_21160.

Pantothenate biosynthesis, valine/L-aspartate => pantothenate (module M00119, complete in this genome):
Step 1: L-Valine <=> 3-Methyl-2-oxobutanoic acid. L-Valine + 2-Oxoglutarate <=> 3-Methyl-2-oxobutanoic acid + L-Glutamate (R01214, EC 2.6.1.42). Catalysed by branched-chain amino acid aminotransferase: IPV69_00455, ilvE (IPV69_25545).
Step 2: 3-Methyl-2-oxobutanoic acid => 2-Dehydropantoate. 5,10-Methylenetetrahydrofolate + 3-Methyl-2-oxobutanoic acid + H2O <=> Tetrahydrofolate + 2-Dehydropantoate (R01226, EC 2.1.2.11). Catalysed by 3-methyl-2-oxobutanoate hydroxymethyltransferase: panB (IPV69_10985).
Step 3: 2-Dehydropantoate => (R)-Pantoate. (R)-Pantoate + NADP+ <=> 2-Dehydropantoate + NADPH + H+ (R02472, EC 1.1.1.169). Catalysed by 2-dehydropantoate 2-reductase: IPV69_15745.
Step 4: New starting compound: L-Aspartate => beta-Alanine. L-Aspartate <=> beta-Alanine + CO2 (R00489, EC 4.1.1.11). Catalysed by aspartate 1-decarboxylase: IPV69_25410.
Step 5: (R)-Pantoate + beta-Alanine => Pantothenate. ATP + (R)-Pantoate + beta-Alanine <=> AMP + Diphosphate + Pantothenate (R02473, EC 6.3.2.1). Catalysed by pantoate--beta-alanine ligase: IPV69_25415.

Biotin biosynthesis, pimeloyl-ACP/CoA => biotin (module M00123, complete in this genome):
Step 1: Pimeloyl-[acyl-carrier protein] => 8-Amino-7-oxononanoate. Pimeloyl-[acyl-carrier protein] + L-Alanine <=> 8-Amino-7-oxononanoate + Acyl-carrier protein + CO2 (R10124, EC 2.3.1.47). Catalysed by 8-amino-7-oxononanoate synthase: IPV69_02255, IPV69_24445.
Step 2: New starting compound: Pimeloyl-CoA => 8-Amino-7-oxononanoate. Pimeloyl-CoA + L-Alanine <=> 8-Amino-7-oxononanoate + CoA + CO2 (R03210, EC 2.3.1.47). Catalysed by 8-amino-7-oxononanoate synthase: IPV69_02255, IPV69_24445.
Step 3: 8-Amino-7-oxononanoate => 7,8-Diaminononanoate. S-Adenosyl-L-methionine + 8-Amino-7-oxononanoate <=> S-Adenosyl-4-methylthio-2-oxobutanoate + 7,8-Diaminononanoate (R03231, EC 2.6.1.62). Catalysed by adenosylmethionine---8-amino-7-oxononanoate aminotransferase: bioA (IPV69_00350).
Step 4: 7,8-Diaminononanoate => Dethiobiotin. ATP + 7,8-Diaminononanoate + CO2 <=> ADP + Orthophosphate + Dethiobiotin (R03182, EC 6.3.3.3). Catalysed by dethiobiotin synthetase: bioD (IPV69_08240).
Step 5: Dethiobiotin => Biotin. Dethiobiotin + Sulfur donor + 2 S-Adenosyl-L-methionine + 2 e- + 2 H+ <=> Biotin + 2 L-Methionine + 2 5'-Deoxyadenosine (R01078, EC 2.8.1.6). Catalysed by biotin synthase: bioB (IPV69_02760).

Molybdenum cofactor biosynthesis, GTP => molybdenum cofactor (module M00880, complete in this genome):
Step 1: GTP => (8S)-3',8-Cyclo-7,8-dihydroguanosine 5'-triphosphate. GTP + S-Adenosyl-L-methionine + Reduced acceptor <=> (8S)-3',8-Cyclo-7,8-dihydroguanosine 5'-triphosphate + 5'-Deoxyadenosine + L-Methionine + Acceptor (R09394, EC 4.1.99.22). Catalysed by GTP 3',8-cyclase: moaA (IPV69_24945).
Step 2: (8S)-3',8-Cyclo-7,8-dihydroguanosine 5'-triphosphate => Precursor Z. (8S)-3',8-Cyclo-7,8-dihydroguanosine 5'-triphosphate + H2O <=> Precursor Z + Diphosphate (R11372, EC 4.6.1.17). Catalysed by cyclic pyranopterin monophosphate synthase: moaC (IPV69_16550).
Step 3: Precursor Z => Molybdopterin. Precursor Z + 2 Thiocarboxy-[sulfur-carrier protein] <=> Molybdopterin + 2 Sulfur-carrier protein (R09395, EC 2.8.1.12). Catalysed by molybdopterin synthase catalytic subunit: IPV69_00995.
Step 4: Molybdopterin => Adenylated molybdopterin. ATP + Molybdopterin <=> Diphosphate + Adenylated molybdopterin (R09726, EC 2.7.7.75). Catalysed by molybdopterin adenylyltransferase: IPV69_25925.
Step 5: Adenylated molybdopterin => Molybdoenzyme molybdenum cofactor. Adenylated molybdopterin + Molybdate <=> Molybdoenzyme molybdenum cofactor + AMP + H2O (R09735, EC 2.10.1.1). Catalysed by molybdopterin molybdotransferase: IPV69_16755.

Adenine ribonucleotide biosynthesis, IMP => ADP,ATP (module M00049, complete in this genome):
Step 1: IMP => N6-(1,2-Dicarboxyethyl)-AMP. GTP + IMP + L-Aspartate <=> GDP + Orthophosphate + N6-(1,2-Dicarboxyethyl)-AMP (R01135, EC 6.3.4.4). Catalysed by adenylosuccinate synthase: IPV69_05135.
Step 2: N6-(1,2-Dicarboxyethyl)-AMP => AMP. N6-(1,2-Dicarboxyethyl)-AMP <=> Fumarate + AMP (R01083, EC 4.3.2.2). Catalysed by adenylosuccinate lyase: IPV69_11895.
Step 3: AMP => ADP. ATP + AMP <=> 2 ADP (R00127, EC 2.7.4.3). Catalysed by adenylate kinase: IPV69_07020, IPV69_22140.
Step 4: ADP => ATP. ATP + NDP <=> ADP + Nucleoside triphosphate (R00331, EC 2.7.4.6). Catalysed by nucleoside-diphosphate kinase: ndk.

Lipoic acid biosynthesis, plants and bacteria, octanoyl-ACP => dihydrolipoyl-E2/H (module M00881, complete in this genome):
Step 1: Octanoyl-[acp] => [Lipoyl-carrier protein E2]-N6-octanoyl-L-lysine. Octanoyl-[acp] + Lipoyl-carrier protein E2 <=> [Lipoyl-carrier protein E2]-N6-octanoyl-L-lysine + Acyl-carrier protein (R12427, EC 2.3.1.181). Catalysed by lipoyl(octanoyl) transferase: lipB (IPV69_01390).
Step 2: [Lipoyl-carrier protein E2]-N6-octanoyl-L-lysine => Enzyme N6-(dihydrolipoyl)lysine. [Lipoyl-carrier protein E2]-N6-octanoyl-L-lysine + [Fe-S] cluster scaffold protein carrying a [4Fe-4S]2+ cluster + 2 S-Adenosyl-L-methionine + 2 Reduced [2Fe-2S] ferredoxin + 8 H+ <=> Enzyme N6-(dihydrolipoyl)lysine + [Fe-S] cluster scaffold protein + 2 Hydrogen sulfide + 4 Fe2+ + 2 L-Methionine + 2 5'-Deoxyadenosine + 2 Oxidized [2Fe-2S] ferredoxin (R12423, EC 2.8.1.8). Catalysed by lipoyl synthase: lipA (IPV69_13780).
Step 3: From the substrate of step 1: Octanoyl-[acp] => [Glycine cleavage system H]-N6-octanoyl-L-lysine. Octanoyl-[acp] + Glycine cleavage system H <=> [Glycine cleavage system H]-N6-octanoyl-L-lysine + Acyl-carrier protein (R12428, EC 2.3.1.181). Catalysed by lipoyl(octanoyl) transferase: lipB.
Step 4: [Glycine cleavage system H]-N6-octanoyl-L-lysine => Dihydrolipoylprotein. [Glycine cleavage system H]-N6-octanoyl-L-lysine + [Fe-S] cluster scaffold protein carrying a [4Fe-4S]2+ cluster + 2 S-Adenosyl-L-methionine + 2 Reduced [2Fe-2S] ferredoxin + 8 H+ <=> Dihydrolipoylprotein + [Fe-S] cluster scaffold protein + 2 Hydrogen sulfide + 4 Fe2+ + 2 L-Methionine + 2 5'-Deoxyadenosine + 2 Oxidized [2Fe-2S] ferredoxin (R12424, EC 2.8.1.8). Catalysed by lipoyl synthase: lipA.

Riboflavin biosynthesis, plants and bacteria, GTP => riboflavin/FMN/FAD (module M00125, partly present):
Step 1: GTP => 2,5-Diamino-6-(5-phospho-D-ribosylamino)pyrimidin-4(3H)-one. GTP + 4 H2O <=> Formate + 2,5-Diamino-6-(5-phospho-D-ribosylamino)pyrimidin-4(3H)-one + 2 Orthophosphate (R00425, EC 3.5.4.25). Catalysed by 3,4-dihydroxy 2-butanone 4-phosphate synthase / GTP cyclohydrolase II: IPV69_01325.
Step 2: 2,5-Diamino-6-(5-phospho-D-ribosylamino)pyrimidin-4(3H)-one => 5-Amino-6-(5'-phosphoribosylamino)uracil. 2,5-Diamino-6-(5-phospho-D-ribosylamino)pyrimidin-4(3H)-one + H2O <=> 5-Amino-6-(5'-phosphoribosylamino)uracil + Ammonia (R03459, EC 3.5.4.26). Catalysed by diaminohydroxyphosphoribosylaminopyrimidine deaminase / 5-amino-6-(5-phosphoribosylamino)uracil reductase: ribD (IPV69_19375).
Step 3: 5-Amino-6-(5'-phosphoribosylamino)uracil => 5-Amino-6-(5'-phospho-D-ribitylamino)uracil. 5-Amino-6-(5'-phospho-D-ribitylamino)uracil + NADP+ <=> 5-Amino-6-(5'-phosphoribosylamino)uracil + NADPH + H+ (R03458, EC 1.1.1.193). Catalysed by diaminohydroxyphosphoribosylaminopyrimidine deaminase / 5-amino-6-(5-phosphoribosylamino)uracil reductase: ribD.
Step 4: 5-Amino-6-(5'-phospho-D-ribitylamino)uracil => 5-Amino-6-(1-D-ribitylamino)uracil. Reaction R07280. No gene is listed for this step.
Step 5: New starting compound: D-Ribulose 5-phosphate => L-3,4-Dihydroxybutan-2-one 4-phosphate. D-Ribulose 5-phosphate <=> L-3,4-Dihydroxybutan-2-one 4-phosphate + Formate (R07281, EC 4.1.99.12). Catalysed by 3,4-dihydroxy 2-butanone 4-phosphate synthase / GTP cyclohydrolase II: IPV69_01325.
Step 6: 5-Amino-6-(1-D-ribitylamino)uracil + L-3,4-Dihydroxybutan-2-one 4-phosphate => 6,7-Dimethyl-8-(D-ribityl)lumazine. 5-Amino-6-(1-D-ribitylamino)uracil + L-3,4-Dihydroxybutan-2-one 4-phosphate <=> 6,7-Dimethyl-8-(D-ribityl)lumazine + 2 H2O + Orthophosphate (R04457, EC 2.5.1.78). Catalysed by 6,7-dimethyl-8-ribityllumazine synthase: IPV69_16275.
Step 7: 6,7-Dimethyl-8-(D-ribityl)lumazine => Riboflavin. 2 6,7-Dimethyl-8-(D-ribityl)lumazine <=> Riboflavin + 5-Amino-6-(1-D-ribitylamino)uracil (R00066, EC 2.5.1.9). Catalysed by riboflavin synthase: IPV69_24505.
Step 8: Riboflavin => FMN. ATP + Riboflavin <=> ADP + FMN (R00549, EC 2.7.1.26). Catalysed by riboflavin kinase / FMN adenylyltransferase: ribF (IPV69_05710).
Step 9: FMN => FAD. ATP + FMN <=> Diphosphate + FAD (R00161, EC 2.7.7.2). Catalysed by riboflavin kinase / FMN adenylyltransferase: ribF.

Pimeloyl-ACP biosynthesis, BioC-BioH pathway, malonyl-ACP => pimeloyl-ACP (module M00572, partly present):
Step 1: Malonyl-[acyl-carrier protein] => Malonyl-[acp] methyl ester. Reaction R09543. No gene is listed for this step.
Step 2: Malonyl-[acp] methyl ester => 3-Ketoglutaryl-[acp] methyl ester. Malonyl-[acp] methyl ester + Malonyl-[acyl-carrier protein] <=> 3-Ketoglutaryl-[acp] methyl ester + CO2 + Acyl-carrier protein (R10115, EC 2.3.1.179). Catalysed by 3-oxoacyl-[acyl-carrier-protein] synthase II: IPV69_02755, IPV69_06410, IPV69_10835, fabF (IPV69_19135), IPV69_22160, IPV69_22165.
Step 3: 3-Ketoglutaryl-[acp] methyl ester => 3-Hydroxyglutaryl-[acp] methyl ester. 3-Ketoglutaryl-[acp] methyl ester + NADPH + H+ <=> 3-Hydroxyglutaryl-[acp] methyl ester + NADP+ (R10116, EC 1.1.1.100). Catalysed by 3-oxoacyl-[acyl-carrier protein] reductase: IPV69_07665, IPV69_12635, IPV69_13090, IPV69_14375, fabG (IPV69_19125).
Step 4: 3-Hydroxyglutaryl-[acp] methyl ester => Enoylglutaryl-[acp] methyl ester. 3-Hydroxyglutaryl-[acp] methyl ester <=> Enoylglutaryl-[acp] methyl ester + H2O (R10117, EC 4.2.1.59). Catalysed by 3-hydroxyacyl-[acyl-carrier-protein] dehydratase: IPV69_10850, IPV69_22170, IPV69_22180, IPV69_25555.
Step 5: Enoylglutaryl-[acp] methyl ester => Glutaryl-[acp] methyl ester. Enoylglutaryl-[acp] methyl ester + NADPH + H+ <=> Glutaryl-[acp] methyl ester + NADP+ (R10118, EC 1.3.1.10). Catalysed by enoyl-[acyl-carrier protein] reductase I: IPV69_06605.
Step 6: Glutaryl-[acp] methyl ester => 3-Ketopimeloyl-[acp] methyl ester. Glutaryl-[acp] methyl ester + Malonyl-[acyl-carrier protein] <=> 3-Ketopimeloyl-[acp] methyl ester + CO2 + Acyl-carrier protein (R10119, EC 2.3.1.179). Catalysed by 3-oxoacyl-[acyl-carrier-protein] synthase II: IPV69_02755, IPV69_06410, IPV69_10835, fabF, IPV69_22160, IPV69_22165.
Step 7: 3-Ketopimeloyl-[acp] methyl ester => 3-Hydroxypimeloyl-[acp] methyl ester. 3-Ketopimeloyl-[acp] methyl ester + NADPH + H+ <=> 3-Hydroxypimeloyl-[acp] methyl ester + NADP+ (R10120, EC 1.1.1.100). Catalysed by 3-oxoacyl-[acyl-carrier protein] reductase: IPV69_07665, IPV69_12635, IPV69_13090, IPV69_14375, fabG.
Step 8: 3-Hydroxypimeloyl-[acp] methyl ester => Enoylpimeloyl-[acp] methyl ester. 3-Hydroxypimeloyl-[acp] methyl ester <=> Enoylpimeloyl-[acp] methyl ester + H2O (R10121, EC 4.2.1.59). Catalysed by 3-hydroxyacyl-[acyl-carrier-protein] dehydratase: IPV69_10850, IPV69_22170, IPV69_22180, IPV69_25555.
Step 9: Enoylpimeloyl-[acp] methyl ester => Pimeloyl-[acyl-carrier protein] methyl ester. Enoylpimeloyl-[acp] methyl ester + NADPH + H+ <=> Pimeloyl-[acyl-carrier protein] methyl ester + NADP+ (R10122, EC 1.3.1.10). Catalysed by enoyl-[acyl-carrier protein] reductase I: IPV69_06605.
Step 10: Pimeloyl-[acyl-carrier protein] methyl ester => Pimeloyl-[acyl-carrier protein]. Reaction R09725. No gene is listed for this step.

De novo pyrimidine biosynthesis, glutamine (+ PRPP) => UMP (module M00051, partly present):
Step 1: L-Glutamine => Carbamoyl phosphate. 2 ATP + L-Glutamine + HCO3- + H2O <=> 2 ADP + Orthophosphate + L-Glutamate + Carbamoyl phosphate (R00575, EC 6.3.5.5). Catalysed by carbamoyl-phosphate synthase large subunit: carB (IPV69_11755); carbamoyl-phosphate synthase small subunit: carA (IPV69_00820).
Step 2: Carbamoyl phosphate => N-Carbamoyl-L-aspartate. Carbamoyl phosphate + L-Aspartate <=> Orthophosphate + N-Carbamoyl-L-aspartate (R01397, EC 2.1.3.2). Catalysed by aspartate carbamoyltransferase catalytic subunit: IPV69_24675.
Step 3: N-Carbamoyl-L-aspartate => (S)-Dihydroorotate. (S)-Dihydroorotate + H2O <=> N-Carbamoyl-L-aspartate (R01993, EC 3.5.2.3). Catalysed by dihydroorotase: IPV69_24685.
Step 4: (S)-Dihydroorotate => Orotate. (S)-Dihydroorotate + Quinone <=> Orotate + Hydroquinone (R01868, EC 1.3.5.2). Catalysed by dihydroorotate dehydrogenase: IPV69_03830.
Step 5: Orotate + 5-Phospho-alpha-D-ribose 1-diphosphate => Orotidine 5'-phosphate. Orotidine 5'-phosphate + Diphosphate <=> Orotate + 5-Phospho-alpha-D-ribose 1-diphosphate (R01870, EC 2.4.2.10). Catalysed by orotate phosphoribosyltransferase: pyrE (IPV69_22385).
Step 6: Orotidine 5'-phosphate => UMP. Orotidine 5'-phosphate <=> UMP + CO2 (R00965, EC 4.1.1.23). Catalysed by orotidine-5'-phosphate decarboxylase: pyrF (IPV69_14360).

Ubiquinone biosynthesis, prokaryotes, chorismate (+ polyprenyl-PP) => ubiquinol (module M00117, partly present):
Step 1: Chorismate <=> 4-Hydroxybenzoate. 4-Hydroxybenzoate + Pyruvate <=> Chorismate (R01302, EC 4.1.3.40). Catalysed by chorismate lyase / 3-hydroxybenzoate synthase: IPV69_10830.
Step 2: 4-Hydroxybenzoate + all-trans-Polyprenyl diphosphate => 4-Hydroxy-3-polyprenylbenzoate. all-trans-Polyprenyl diphosphate + 4-Hydroxybenzoate <=> 4-Hydroxy-3-polyprenylbenzoate + Diphosphate (R05000, EC 2.5.1.39). Catalysed by 4-hydroxybenzoate polyprenyltransferase: IPV69_16575.
Step 3: 4-Hydroxy-3-polyprenylbenzoate => 2-Polyprenylphenol. 2-Polyprenylphenol + CO2 <=> 4-Hydroxy-3-polyprenylbenzoate (R04985, EC 4.1.1.98). Catalysed by 4-hydroxy-3-polyprenylbenzoate decarboxylase: IPV69_25725; flavin prenyltransferase: IPV69_16570.
Step 4: 2-Polyprenylphenol => 2-Polyprenyl-6-hydroxyphenol. Reaction R08768. No gene is listed for this step.
Step 5: 2-Polyprenyl-6-hydroxyphenol => 2-Polyprenyl-6-methoxyphenol. 2-Polyprenyl-6-hydroxyphenol + S-Adenosyl-L-methionine <=> 2-Polyprenyl-6-methoxyphenol + S-Adenosyl-L-homocysteine (R08769, EC 2.1.1.222). Catalysed by 2-polyprenyl-6-hydroxyphenyl methylase / 3-demethylubiquinone-9 3-methyltransferase: IPV69_12965.
Step 6: 2-Polyprenyl-6-methoxyphenol => 2-Methoxy-6-all-trans-polyprenyl-1,4-benzoquinol. Reaction R12658. No gene is listed for this step.
Step 7: 2-Methoxy-6-all-trans-polyprenyl-1,4-benzoquinol => 5-Methoxy-2-methyl-3-(all-trans-polyprenyl)benzene-1,4-diol. S-Adenosyl-L-methionine + 2-Methoxy-6-all-trans-polyprenyl-1,4-benzoquinol <=> S-Adenosyl-L-homocysteine + 5-Methoxy-2-methyl-3-(all-trans-polyprenyl)benzene-1,4-diol (R09737, EC 2.1.1.201). Catalysed by demethylmenaquinone methyltransferase / 2-methoxy-6-polyprenyl-1,4-benzoquinol methylase: IPV69_10790, IPV69_16565.
Step 8: 5-Methoxy-2-methyl-3-(all-trans-polyprenyl)benzene-1,4-diol => 3-Demethylubiquinol. Reaction R12067. No gene is listed for this step.
Step 9: 3-Demethylubiquinol => Ubiquinol. S-Adenosyl-L-methionine + 3-Demethylubiquinol <=> S-Adenosyl-L-homocysteine + Ubiquinol (R12657, EC 2.1.1.64). Catalysed by 2-polyprenyl-6-hydroxyphenyl methylase / 3-demethylubiquinone-9 3-methyltransferase: IPV69_12965.

Pyridoxal phosphate biosynthesis, erythrose-4P => pyridoxal-P (module M00124, partly present):
Step 1: D-Erythrose 4-phosphate <=> 4-Phospho-D-erythronate. Reaction R01825. No gene is listed for this step.
Step 2: 4-Phospho-D-erythronate <=> 2-Oxo-3-hydroxy-4-phosphobutanoate. Reaction R04210. No gene is listed for this step.
Step 3: 2-Oxo-3-hydroxy-4-phosphobutanoate <=> O-Phospho-4-hydroxy-L-threonine. O-Phospho-4-hydroxy-L-threonine + 2-Oxoglutarate <=> 2-Oxo-3-hydroxy-4-phosphobutanoate + L-Glutamate (R05085, EC 2.6.1.52). Catalysed by phosphoserine aminotransferase: serC (IPV69_03405).
Step 4: O-Phospho-4-hydroxy-L-threonine => 2-Amino-3-oxo-4-phosphonooxybutyrate. O-Phospho-4-hydroxy-L-threonine + NAD+ <=> 2-Amino-3-oxo-4-phosphonooxybutyrate + NADH + H+ (R05681, EC 1.1.1.262). Catalysed by 4-hydroxythreonine-4-phosphate dehydrogenase: pdxA (IPV69_24825).
Step 5: 2-Amino-3-oxo-4-phosphonooxybutyrate => 3-Amino-2-oxopropyl phosphate. 2-Amino-3-oxo-4-phosphonooxybutyrate <=> 3-Amino-2-oxopropyl phosphate + CO2 (R07406, EC 1.1.1.262). Catalysed by 4-hydroxythreonine-4-phosphate dehydrogenase: pdxA.
Step 6: 3-Amino-2-oxopropyl phosphate => Pyridoxine phosphate. 3-Amino-2-oxopropyl phosphate + 1-Deoxy-D-xylulose 5-phosphate <=> Pyridoxine phosphate + Orthophosphate + 2 H2O (R05838, EC 2.6.99.2). Catalysed by pyridoxine 5-phosphate synthase: IPV69_25930.
Step 7: Pyridoxine phosphate => Pyridoxal phosphate. Pyridoxine phosphate + Oxygen <=> Hydrogen peroxide + Pyridoxal phosphate (R00278, EC 1.4.3.5). Catalysed by pyridoxamine 5'-phosphate oxidase: IPV69_00220, pdxH (IPV69_26360).

Menaquinone biosynthesis, futalosine pathway (module M00930, partly present):
Step 1: Chorismate => 3-[(1-Carboxyvinyl)oxy]benzoate. Chorismate <=> 3-[(1-Carboxyvinyl)oxy]benzoate + H2O (R10666, EC 4.2.1.151). Catalysed by chorismate dehydratase: IPV69_17730.
Step 2: 3-[(1-Carboxyvinyl)oxy]benzoate => 6-Amino-6-deoxyfutalosine. S-Adenosyl-L-methionine + 3-[(1-Carboxyvinyl)oxy]benzoate + H2O <=> 6-Amino-6-deoxyfutalosine + L-Methionine + HCO3- (R10667, EC 2.5.1.120). Catalysed by aminodeoxyfutalosine synthase: mqnE (IPV69_21595).
Step 3: 6-Amino-6-deoxyfutalosine => Futalosine. 6-Amino-6-deoxyfutalosine + H2O <=> Futalosine + Ammonia (R10695, EC 3.5.4.40). Catalysed by aminodeoxyfutalosine deaminase: IPV69_12045.
Step 4: Futalosine => Dehypoxanthine futalosine. Reaction R08587. No gene is listed for this step.
Step 5: Dehypoxanthine futalosine => Cyclic dehypoxanthine futalosine. Dehypoxanthine futalosine + S-Adenosyl-L-methionine <=> Cyclic dehypoxanthine futalosine + 5'-Deoxyadenosine + L-Methionine (R08588, EC 1.21.98.1). Catalysed by cyclic dehypoxanthinyl futalosine synthase: IPV69_13175.
Step 6: Cyclic dehypoxanthine futalosine => 1,4-Dihydroxy-6-naphthoate. Cyclic dehypoxanthine futalosine <=> 1,4-Dihydroxy-6-naphthoate + Glycerone (R08589, EC 4.1.99.29). Catalysed by 5,8-dihydroxy-2-naphthoate synthase: IPV69_07805.

Coenzyme A biosynthesis, pantothenate => CoA (module M00120, partly present):
Step 1: Pantothenate => D-4'-Phosphopantothenate. ATP + Pantothenate <=> ADP + D-4'-Phosphopantothenate (R03018, EC 2.7.1.33). Catalysed by type III pantothenate kinase: IPV69_04315.
Step 2: D-4'-Phosphopantothenate => (R)-4'-Phosphopantothenoyl-L-cysteine. CTP + D-4'-Phosphopantothenate + L-Cysteine <=> CMP + Diphosphate + (R)-4'-Phosphopantothenoyl-L-cysteine (R04231, EC 6.3.2.5). Catalysed by phosphopantothenate---cysteine ligase (CTP): IPV69_16210.
Step 3: (R)-4'-Phosphopantothenoyl-L-cysteine => Pantetheine 4'-phosphate. Reaction R03269. No gene is listed for this step.
Step 4: Pantetheine 4'-phosphate => Dephospho-CoA. ATP + Pantetheine 4'-phosphate <=> Diphosphate + Dephospho-CoA (R03035, EC 2.7.7.3). Catalysed by pantetheine-phosphate adenylyltransferase: coaD (IPV69_05515), coaD (IPV69_23360).
Step 5: Dephospho-CoA => CoA. ATP + Dephospho-CoA <=> ADP + CoA (R00130, EC 2.7.1.24). Catalysed by dephospho-CoA kinase: coaE (IPV69_02685).

Thiamine biosynthesis, archaea, AIR (+ NAD+) => TMP/TPP (module M00896, partly present):
Step 1: Glycine + NAD+ => ADP-5-ethyl-4-methylthiazole-2-carboxylate. NAD+ + Glycine + Hydrogen sulfide <=> Nicotinamide + ADP-5-ethyl-4-methylthiazole-2-carboxylate + 3 H2O (R12026, EC 2.4.2.59). Catalysed by sulfide-dependent adenosine diphosphate thiazole synthase: IPV69_04150.
Step 2: ADP-5-ethyl-4-methylthiazole-2-carboxylate => 2-(2-Carboxy-4-methylthiazol-5-yl)ethyl phosphate. Reaction R10711. No gene is listed for this step.
Step 3: New starting compound: Aminoimidazole ribotide => 4-Amino-2-methyl-5-(phosphooxymethyl)pyrimidine. Aminoimidazole ribotide + S-Adenosyl-L-methionine <=> 4-Amino-2-methyl-5-(phosphooxymethyl)pyrimidine + 5'-Deoxyadenosine + L-Methionine + Formate + CO (R03472, EC 4.1.99.17). Catalysed by phosphomethylpyrimidine synthase: thiC (IPV69_05310).
Step 4: 4-Amino-2-methyl-5-(phosphooxymethyl)pyrimidine => 4-Amino-5-hydroxymethyl-2-methylpyrimidine diphosphate. Reaction R04509. No gene is listed for this step.
Step 5: 4-Amino-5-hydroxymethyl-2-methylpyrimidine diphosphate + 2-(2-Carboxy-4-methylthiazol-5-yl)ethyl phosphate => Thiamin monophosphate. 4-Amino-5-hydroxymethyl-2-methylpyrimidine diphosphate + 2-(2-Carboxy-4-methylthiazol-5-yl)ethyl phosphate <=> Thiamin monophosphate + Diphosphate + CO2 (R10712, EC 2.5.1.3). Catalysed by thiamine-phosphate pyrophosphorylase: thiE (IPV69_03520).
Step 6: Thiamin monophosphate => Thiamin diphosphate. ATP + Thiamin monophosphate <=> ADP + Thiamin diphosphate (R00617, EC 2.7.4.16). Catalysed by thiamine-monophosphate kinase: IPV69_22370.

C1-unit interconversion, prokaryotes (module M00140, partly present):
Step 1: Tetrahydrofolate => 5,10-Methylenetetrahydrofolate. 5,10-Methylenetetrahydrofolate + Glycine + H2O <=> Tetrahydrofolate + L-Serine (R00945, EC 2.1.2.1). Catalysed by glycine hydroxymethyltransferase: IPV69_15660.
Step 2: 5,10-Methylenetetrahydrofolate <=> 5,10-Methenyltetrahydrofolate. 5,10-Methylenetetrahydrofolate + NADP+ <=> 5,10-Methenyltetrahydrofolate + NADPH (R01220, EC 1.5.1.5). Catalysed by methylenetetrahydrofolate dehydrogenase (NADP+) / methenyltetrahydrofolate cyclohydrolase: IPV69_21790.
Step 3: 5,10-Methenyltetrahydrofolate <=> 10-Formyltetrahydrofolate. 5,10-Methenyltetrahydrofolate + H2O <=> 10-Formyltetrahydrofolate + H+ (R01655, EC 3.5.4.9). Catalysed by methylenetetrahydrofolate dehydrogenase (NADP+) / methenyltetrahydrofolate cyclohydrolase: IPV69_21790; methenyltetrahydrofolate cyclohydrolase: IPV69_03990.
Step 4: 10-Formyltetrahydrofolate => Tetrahydrofolate. Reaction R00943. No gene is listed for this step.

Further reactions:
Hydrogenobyrinate a,c diamide => Cob(II)yrinate a,c diamide. Hydrogenobyrinate a,c diamide + Cobalt ion + ATP + H2O <=> Cob(II)yrinate a,c diamide + Orthophosphate + ADP + H+ (R05227, EC 6.6.1.2). Catalysed by cobaltochelatase CobN: IPV69_12230.
L-Glutamate => L-Glutamyl-tRNA(Glu). tRNA(Glu) + L-Glutamate + ATP <=> L-Glutamyl-tRNA(Glu) + Diphosphate + AMP (R05578, EC 6.1.1.17). Catalysed by glutamyl-tRNA synthetase: gltX (IPV69_11510), gluQRS (IPV69_18050).
1-Deoxy-D-xylulose 5-phosphate + Iminoglycine + Thiocarboxy-[sulfur-carrier protein] => 2-[(2R,5Z)-2-Carboxy-4-methylthiazol-5(2H)-ylidene]ethyl phosphate. 1-Deoxy-D-xylulose 5-phosphate + Iminoglycine + Thiocarboxy-[sulfur-carrier protein] <=> 2-[(2R,5Z)-2-Carboxy-4-methylthiazol-5(2H)-ylidene]ethyl phosphate + Sulfur-carrier protein + 2 H2O (R10247, EC 2.8.1.10). Catalysed by thiazole synthase: IPV69_15925.
Demethylmenaquinol => Menaquinol. Demethylmenaquinol + S-Adenosyl-L-methionine <=> Menaquinol + S-Adenosyl-L-homocysteine (R09736, EC 2.1.1.163). Catalysed by demethylmenaquinone methyltransferase / 2-methoxy-6-polyprenyl-1,4-benzoquinol methylase: IPV69_10790, IPV69_16565.
Cob(II)yrinate a,c diamide => Adenosyl cobyrinate a,c diamide. 2 ATP + 2 Cob(II)yrinate a,c diamide + [Reduced NADPH---hemoprotein reductase] <=> 2 Triphosphate + 2 Adenosyl cobyrinate a,c diamide + [Oxidized NADPH---hemoprotein reductase] (R12184, EC 2.5.1.17). Catalysed by cob(I)alamin adenosyltransferase: IPV69_11580.
N1-(5-Phospho-alpha-D-ribosyl)-5,6-dimethylbenzimidazole => alpha-Ribazole. N1-(5-Phospho-alpha-D-ribosyl)-5,6-dimethylbenzimidazole + H2O <=> alpha-Ribazole + Orthophosphate (R04594, EC 3.1.3.73). Catalysed by ribonuclease H / adenosylcobalamin/alpha-ribazole phosphatase: IPV69_05690.
D-Fructose 6-phosphate => D-Mannose 6-phosphate. D-Mannose 6-phosphate <=> D-Fructose 6-phosphate (R00772, EC 5.3.1.8). Catalysed by mannose-6-phosphate isomerase: IPV69_18215.
D-Mannose 1-phosphate => GDP-mannose. GTP + D-Mannose 1-phosphate <=> Diphosphate + GDP-mannose (R00885, EC 2.7.7.13). Catalysed by mannose-1-phosphate guanylyltransferase: IPV69_10375.
GDP-mannose <=> GDP-L-galactose (R00889, EC 5.1.3.18). Catalysed by GDP-D-mannose 3', 5'-epimerase: IPV69_06935.
6-(Hydroxymethyl)-7,8-dihydropterin => Dihydropteroate. 6-(Hydroxymethyl)-7,8-dihydropterin + 4-Aminobenzoate <=> Dihydropteroate + H2O (R03066, EC 2.5.1.15). Catalysed by dihydropteroate synthase: folP (IPV69_09900).
6-Hydroxymethyl-7,8-dihydropterin diphosphate => Dihydropteroate. 6-Hydroxymethyl-7,8-dihydropterin diphosphate + 4-Aminobenzoate <=> Diphosphate + Dihydropteroate (R03067, EC 2.5.1.15). Catalysed by dihydropteroate synthase: folP.
Dihydropteroate => Dihydrofolate. ATP + Dihydropteroate + L-Glutamate <=> ADP + Orthophosphate + Dihydrofolate (R02237, EC 6.3.2.12, 6.3.2.17). Catalysed by dihydrofolate synthase / folylpolyglutamate synthase: IPV69_21760.
D-Glucose 1-phosphate => UDP-glucose. UTP + D-Glucose 1-phosphate <=> Diphosphate + UDP-glucose (R00289, EC 2.7.7.9). Catalysed by UTP--glucose-1-phosphate uridylyltransferase: galU (IPV69_06520), IPV69_25010.
UDP-glucose => UDP-glucuronate. UDP-glucose + H2O + 2 NAD+ <=> UDP-glucuronate + 2 NADH + 2 H+ (R00286, EC 1.1.1.22). Catalysed by UDPglucose 6-dehydrogenase: IPV69_07950, IPV69_12630.
L-Gulonate => L-Gulono-1,4-lactone. L-Gulono-1,4-lactone + H2O <=> L-Gulonate (R02933, EC 3.1.1.17). Catalysed by gluconolactonase: IPV69_08715, IPV69_16335, IPV69_18125.
(2R)-O-Phospho-3-sulfolactate => (2R)-3-Sulfolactate. (2R)-O-Phospho-3-sulfolactate + H2O <=> (2R)-3-Sulfolactate + Orthophosphate (R05789, EC 3.1.3.71). Catalysed by 2-phosphosulfolactate phosphatase: IPV69_06415.
8-Amino-7-(carboxyamino)nonanoate => Dethiobiotin. 8-Amino-7-(carboxyamino)nonanoate + ATP <=> Dethiobiotin + ADP + Orthophosphate (R12934, EC 6.3.3.3). Catalysed by dethiobiotin synthetase: bioD.
7,8-Dihydroneopterin 3'-triphosphate => 7,8-Dihydroneopterin. 7,8-Dihydroneopterin 3'-triphosphate + 3 H2O <=> 7,8-Dihydroneopterin + 3 Orthophosphate (R04620, EC 3.1.3.1). Catalysed by alkaline phosphatase D: IPV69_19055, IPV69_23725.
7,8-Dihydroneopterin 3'-triphosphate => Dihydroneopterin phosphate. 7,8-Dihydroneopterin 3'-triphosphate + H2O <=> Dihydroneopterin phosphate + Diphosphate (R04638, EC 3.6.1.67). Catalysed by dihydroneopterin triphosphate diphosphatase: IPV69_21920.
Chorismate => 4-Amino-4-deoxychorismate. Chorismate + L-Glutamine <=> 4-Amino-4-deoxychorismate + L-Glutamate (R01716, EC 2.6.1.85). Catalysed by para-aminobenzoate synthetase component I: IPV69_00485.
Heme => Heme O. Heme + H2O + trans,trans-Farnesyl diphosphate <=> Heme O + Diphosphate (R07411, EC 2.5.1.141). Catalysed by heme o synthase: cyoE (IPV69_08160).
Heme O => Heme A. Heme O + H2O + 2 Acceptor <=> Heme A + 2 Reduced acceptor (R07412, EC 1.17.99.9). Catalysed by heme a synthase: IPV69_08155.
GTP => 7,8-Dihydroneopterin 3'-triphosphate. GTP + H2O <=> 7,8-Dihydroneopterin 3'-triphosphate + Formate (R00424, EC 3.5.4.16). Catalysed by GTP cyclohydrolase IA: folE (IPV69_20840).
7,8-Dihydroneopterin 3'-triphosphate => 6-Pyruvoyltetrahydropterin. 7,8-Dihydroneopterin 3'-triphosphate <=> 6-Pyruvoyltetrahydropterin + Triphosphate (R04286, EC 4.2.3.12). Catalysed by 6-pyruvoyltetrahydropterin/6-carboxytetrahydropterin synthase: IPV69_14485, IPV69_22800, queD (IPV69_26365).
4-Methyl-5-(2-phosphooxyethyl)thiazole + 4-Amino-5-hydroxymethyl-2-methylpyrimidine diphosphate => Thiamin monophosphate. 4-Amino-5-hydroxymethyl-2-methylpyrimidine diphosphate + 4-Methyl-5-(2-phosphooxyethyl)thiazole <=> Diphosphate + Thiamin monophosphate (R03223, EC 2.5.1.3). Catalysed by thiamine-phosphate pyrophosphorylase: thiE.
NAD+ => NADP+. ATP + NAD+ <=> ADP + NADP+ (R00104, EC 2.7.1.23). Catalysed by NAD+ kinase: IPV69_27020.
Tetrahydrofolate <=> THF-L-glutamate. ATP + Tetrahydrofolate + L-Glutamate <=> ADP + Orthophosphate + THF-L-glutamate (R00942, EC 6.3.2.17). Catalysed by dihydrofolate synthase / folylpolyglutamate synthase: IPV69_21760.
UDP-glucuronate <=> UDP-D-galacturonate (R01385, EC 5.1.3.6). Catalysed by UDP-glucuronate 4-epimerase: IPV69_02925.
Enzyme N6-(dihydrolipoyl)lysine <=> Enzyme N6-(lipoyl)lysine. Enzyme N6-(dihydrolipoyl)lysine + NAD+ <=> Enzyme N6-(lipoyl)lysine + NADH + H+ (R07618, EC 1.8.1.4). Catalysed by dihydrolipoyl dehydrogenase: lpdA (IPV69_05350), lpdA (IPV69_22215).
L-Methionine => S-Adenosyl-L-methionine. Orthophosphate + Diphosphate + S-Adenosyl-L-methionine <=> ATP + L-Methionine + H2O (R00177, EC 2.5.1.6). Catalysed by S-adenosylmethionine synthetase: IPV69_06930.
Cob(I)alamin => Cobamide coenzyme. ATP + Cob(I)alamin <=> Triphosphate + Cobamide coenzyme (R01492, EC 2.5.1.17). Catalysed by cob(I)alamin adenosyltransferase: IPV69_11580.
Biopterin => Tetrahydrobiopterin. Tetrahydrobiopterin + 2 NADP+ <=> Biopterin + 2 NADPH + 2 H+ (R01812, EC 1.5.1.33). Catalysed by pteridine reductase: IPV69_00735.
L-Cysteine => [Enzyme]-S-sulfanylcysteine. [Enzyme]-cysteine + L-Cysteine <=> [Enzyme]-S-sulfanylcysteine + L-Alanine (R07460, EC 2.8.1.7). Catalysed by cysteine desulfurase: IPV69_06210, IPV69_15615, IPV69_19815.
Biopterin => 7,8-Dihydrobiopterin. 7,8-Dihydrobiopterin + NADP+ <=> Biopterin + NADPH + H+ (R12644, EC 1.5.1.33). Catalysed by pteridine reductase: IPV69_00735.
7,8-Dihydrobiopterin => Tetrahydrobiopterin. Tetrahydrobiopterin + NADP+ <=> 7,8-Dihydrobiopterin + NADPH + H+ (R11765, EC 1.5.1.33). Catalysed by pteridine reductase: IPV69_00735.
THF-polyglutamate <=> THF-polyglutamate. ATP + THF-polyglutamate(n) + L-Glutamate <=> ADP + Orthophosphate + THF-polyglutamate(n+1) (R04241, EC 6.3.2.17). Catalysed by dihydrofolate synthase / folylpolyglutamate synthase: IPV69_21760.

Modules complete in this genome:
Adenine ribonucleotide biosynthesis, IMP => ADP,ATP (M00049)
Pyrimidine ribonucleotide biosynthesis, UMP => UDP/UTP,CDP/CTP (M00052)
NAD biosynthesis, aspartate => quinolinate => NAD (M00115)
Pantothenate biosynthesis, valine/L-aspartate => pantothenate (M00119)
Biotin biosynthesis, pimeloyl-ACP/CoA => biotin (M00123)
Siroheme biosynthesis, glutamyl-tRNA => siroheme (M00846)
Lipoic acid biosynthesis, plants and bacteria, octanoyl-ACP => dihydrolipoyl-E2/H (M00881)
Molybdenum cofactor biosynthesis, GTP => molybdenum cofactor (M00880)
